GCF_964063755.1_Latilactobacillus_sakei_CIRM-BIA1912_protein_gapfilled_noO2_appliedMedium (Shinzen31/content): Pantothenate and CoA biosynthesis
Organism: an organism or community that the file does not name
9 reactions and 6 genes.
The model file names no subsystems; reactions are grouped by the subsystem or pathway that their identifiers have in BiGG, VMH, KEGG or MetaCyc, so a group may be only a fragment of its pathway.

1. (R)-Pantoate:NADP+ 2-oxidoreductase (rxn01790_c0), EC 1.1.1.169
   NADP + Pantoate <-> NADPH + 2-Dehydropantoate + H+  (cytosol)
   Genes: WP_011373756.1

2. CoA:apo-[acyl-carrier-protein] pantetheinephosphotransferase (rxn06023_c0), EC 2.7.8.-, 2.7.8.7
   apo-ACP + CoA <-> Adenosine 3-5-bisphosphate + ACP  (cytosol)
   Genes: WP_056947562.1

3. ATP:pantothenate 4'-phosphotransferase (rxn12510_c0), EC 2.7.1.33
   PAN + ATP -> 4-phosphopantothenate + ADP + H+  (cytosol)
   Genes: WP_099947592.1

4. (R)-4'-Phosphopantothenate:L-cysteine ligase (rxn12512_c0), EC 6.3.2.5, 6.3.2.51
   ATP + L-Cysteine + 4-phosphopantothenate -> PPi + AMP + 2 H+ + (R)-4'-Phosphopantothenoyl-L-cysteine  (cytosol)
   Genes: WP_011374396.1

5. N-[(R)-4'-Phosphopantothenoyl]-L-cysteine carboxy-lyase (rxn02341_c0), EC 4.1.1.36
   (R)-4'-Phosphopantothenoyl-L-cysteine + H+ -> Phosphopantetheine + CO2  (cytosol)
   Genes: WP_011374396.1

6. ATP:pantetheine-4'-phosphate adenylyltransferase (rxn02175_c0), EC 2.7.7.3
   ATP + Phosphopantetheine -> PPi + Dephospho-CoA  (cytosol)
   Genes: WP_011374773.1

7. ATP:dephospho-CoA 3'-phosphotransferase (rxn00100_c0), EC 2.7.1.24
   ATP + Dephospho-CoA -> ADP + CoA + H+  (cytosol)
   Genes: WP_076632108.1

8. (R)-4'-Phosphopantothenate:L-cysteine ligase (rxn09177_c0), EC 6.3.2.5
   CTP + L-Cysteine + 4-phosphopantothenate -> PPi + CMP + 2 H+ + (R)-4'-Phosphopantothenoyl-L-cysteine  (cytosol)
   Genes: WP_011374396.1

9. ATP:pantothenate 4'-phosphotransferase (rxn02128_c0), EC 2.7.1.33, 2.7.1.34
   Pantetheine + ATP -> ADP + H+ + Phosphopantetheine  (cytosol)
   Genes: WP_099947592.1

Genes: WP_011373756.1, WP_011374396.1, WP_056947562.1, WP_076632108.1, WP_099947592.1, WP_011374773.1